Drug metabolism - other enzymes in an organism or community that the file does not name
Subsystem of FNEF8-bin_25_2_model_KBase_model (celawson87/reverseEcology), a genome-scale metabolic model of an organism or community that the file does not name. It holds 3 reactions and 3 genes.
The model file names no subsystems; reactions are grouped by the subsystem or pathway that their identifiers have in BiGG, VMH, KEGG or MetaCyc, so a group may be only a fragment of its pathway.

reaction | equation | compartment | EC | gene rule | PMID
5,6-dihydro-5-fluorouracil amidohydrolase | H2O + 5-Fluorodihydrouracil ⇌ H+ + 2-Fluoro-3-ureidopropionic acid | cytosol_0 | 3.5.2.2 | FNEF8-bin_25_2.CDS.9144 | -
5 fluorouridine monophosphate diphosphate phospho alpha D ribosyl transferase | PRPP + 5-FU ⇌ PPi + 5-Fluorouridine monophosphate | cytosol_0 | 2.4.2.10 | FNEF8-bin_25_2.CDS.6121 | -
5'-deoxy-5-fluorocytidine aminohydrolase | H2O + H+ + 5'-Deoxy-5-fluorocytidine ⇌ NH3 + Doxifluridine | cytosol_0 | 3.5.4.5 | FNEF8-bin_25_2.CDS.7654 | -